One subsystem of KG1 (YunliEricHsieh/IMIC), a genome-scale metabolic model of an organism or community that the file does not name: 59 reactions and 43 genes.
The model file names no subsystems; reactions are grouped by the subsystem or pathway that their identifiers have in BiGG, VMH, KEGG or MetaCyc, so a group may be only a fragment of its pathway.

- ATP + AMP + H+ ⇌ 2 ADP in the cytosol. ATP:AMP phosphotransferase (EC 2.7.4.3), encoded by gene-HLX43_01600. Rhea 12976; KEGG R00127; MetaNetX MNXR95450.
- ATP + Sulfate ⇌ PPi + APS in the cytosol. ATP:sulfate adenylyltransferase (EC 2.7.7.4), encoded by gene-HLX43_13220. Rhea 18136; KEGG R00529; MetaNetX MNXR104240.
- ATP + APS → ADP + 3-phosphoadenylylsulfate + H+ in the cytosol. ATP:adenylylsulfate 3'-phosphotransferase (EC 2.7.1.25), encoded by gene-HLX43_13215. KEGG R00509; MetaNetX MNXR95159.
- Phosphate + Inosine ⇌ HYXN + Ribose 1-phosphate in the cytosol. inosine:phosphate alpha-D-ribosyltransferase (EC 2.4.2.15, 2.4.2.1), encoded by gene-HLX43_11855. Rhea 27649; KEGG R01863; MetaNetX MNXR103347.
- PRPP + HYXN → PPi + H+ + IMP in the cytosol. IMP:diphosphate phospho-D-ribosyltransferase (EC 2.4.2.8), encoded by gene-HLX43_11540. Rhea 17975, 17976; KEGG R01132; MetaNetX MNXR100752.
- GTP + L-Aspartate + IMP → Phosphate + GDP + 2 H+ + Adenylosuccinate in the cytosol. IMP:L-aspartate ligase (GDP-forming) (EC 6.3.4.4), encoded by gene-HLX43_02910. Rhea 15754, 15756; KEGG R01135; MetaNetX MNXR140004, MNXR95495.
- H2O + IMP ⇌ FAICAR in the cytosol. IMP 1,2-hydrolase (decyclizing) (EC 2.1.2.3, 3.5.4.10), encoded by gene-HLX43_07200. Rhea 18448; KEGG R01127; MetaNetX MNXR100783.
- 10-Formyltetrahydrofolate + AICAR ⇌ Tetrahydrofolate + FAICAR in the cytosol. 10-Formyltetrahydrofolate:5'-phosphoribosyl-5-amino-4-imidazolecarboxamide formyltransferase (EC 2.1.2.3), encoded by gene-HLX43_07200. Rhea 22195; KEGG R04560; MetaNetX MNXR139287.
- 10-Formyltetrahydrofolate + GAR ⇌ H+ + Tetrahydrofolate + N-Formyl-GAR in the cytosol. 10-Formyltetrahydrofolate:5'-phosphoribosylglycinamide formyltransferase (EC 2.1.2.2), encoded by gene-HLX43_07195. Rhea 15056; KEGG R04325; MetaNetX MNXR139268.
- H2O + ATP + L-Glutamine + N-Formyl-GAR → ADP + Phosphate + L-Glutamate + H+ + 5'-Phosphoribosylformylglycinamidine in the cytosol. 5'-Phosphoribosylformylglycinamide:L-glutamine amido-ligase (ADP-forming) (EC 6.3.5.3), encoded by gene-HLX43_07180 and gene-HLX43_07175 and gene-HLX43_07170. Rhea 17132; KEGG R04463; MetaNetX MNXR139278, MNXR108904.
- ATP + 5'-Phosphoribosylformylglycinamidine → ADP + Phosphate + H+ + AIR in the cytosol. 2-(Formamido)-N1-(5-phosphoribosyl)acetamidine cyclo-ligase (ADP-forming) (EC 6.3.3.1), encoded by gene-HLX43_07190. Rhea 23035, 23033; KEGG R04208; MetaNetX MNXR108734, MNXR139261.
- ATP + H2CO3 + AIR → ADP + Phosphate + H+ + 5-phosphoribosyl-5-carboxyaminoimidazole in the cytosol. 5-amino-1-(5-phospho-D-ribosyl)imidazole:carbon-dioxide ligase (ADP-forming) (EC 6.3.4.18), encoded by gene-HLX43_08085. Rhea 19318, 19320; KEGG R07404; MetaNetX MNXR111053.
- 5-phosphoribosyl-5-carboxyaminoimidazole ⇌ 5'-Phosphoribosyl-4-carboxy-5-aminoimidazole in the cytosol. 5-carboxyamino-1-(5-phospho-D-ribosyl)imidazole carboxymutase (EC 5.4.99.18), encoded by gene-HLX43_08080. Rhea 13196, 13194; KEGG R07405; MetaNetX MNXR95645.
- ATP + L-Aspartate + 5'-Phosphoribosyl-4-carboxy-5-aminoimidazole → ADP + Phosphate + H+ + SAICAR in the cytosol. 1-(5-Phosphoribosyl)-5-amino-4-carboxyimidazole:L-aspartate ligase (ADP-forming) (EC 6.3.2.6), encoded by gene-HLX43_07165. Rhea 22631, 22629; KEGG R04591; MetaNetX MNXR103158, MNXR108987.
- H2O + NAD + IMP ⇌ NADH + H+ + XMP in the cytosol. IMP:NAD+ oxidoreductase (EC 1.1.1.205), encoded by gene-HLX43_12465. Rhea 11711; KEGG R01130; MetaNetX MNXR138530, MNXR100830.
- H2O + ATP + L-Glutamine + XMP → PPi + AMP + L-Glutamate + 3 H+ + GMP in the cytosol. Xanthosine-5'-phosphate:L-glutamine amido-ligase (AMP-forming) (EC 6.3.5.2), encoded by gene-HLX43_06340 or gene-HLX43_06340. Rhea 11681, 11683; KEGG R01231; MetaNetX MNXR138486, MNXR100384.
- ATP + H+ + GMP ⇌ ADP + GDP in the cytosol. ATP:GMP phosphotransferase (EC 2.7.4.8), encoded by gene-HLX43_12575. Rhea 20783; KEGG R00332; MetaNetX MNXR100144.
- Phosphate + Deoxyinosine ⇌ HYXN + deoxyribose-1-phosphate in the cytosol. Deoxyinosine:orthophosphate ribosyltransferase (EC 2.4.2.4, 2.4.2.1), encoded by gene-HLX43_11855. Rhea 27753; KEGG R02748; MetaNetX MNXR138730, MNXR103348.
- Phosphate + Deoxyadenosine ⇌ Adenine + deoxyribose-1-phosphate in the cytosol. Deoxyadenosine:orthophosphate ribosyltransferase (EC 2.4.2.1), encoded by gene-HLX43_11855. Rhea 27745; KEGG R02557; MetaNetX MNXR138728, MNXR103344.
- H2O + H+ + Adenine → NH3 + HYXN in the cytosol. Adenine aminohydrolase (EC 3.5.4.2), encoded by gene-HLX43_13115. Rhea 23689, 23691; KEGG R01244; MetaNetX MNXR95443.
- PRPP + Adenine → PPi + AMP + H+ in the cytosol. AMP:diphosphate phospho-D-ribosyltransferase (EC 2.4.2.8, 2.4.2.7), encoded by gene-HLX43_05230. Rhea 16612; KEGG R00190; MetaNetX MNXR95482.
- Phosphate + Adenosine ⇌ Adenine + Ribose 1-phosphate in the cytosol. Adenosine:phosphate alpha-D-ribosyltransferase (EC 2.4.2.1), encoded by gene-HLX43_11855. Rhea 27645; KEGG R01561; MetaNetX MNXR103343.
- Phosphate + Guanosine ⇌ Guanine + Ribose 1-phosphate in the cytosol. guanosine:phosphate alpha-D-ribosyltransferase (EC 2.4.2.15, 2.4.2.1), encoded by gene-HLX43_11855. Rhea 13236; KEGG R02147; MetaNetX MNXR103345.
- PRPP + Guanine → PPi + H+ + GMP in the cytosol. GMP:diphosphate 5-phospho-alpha-D-ribosyltransferase (EC 2.4.2.8, 2.4.2.7, 2.4.2.22), encoded by gene-HLX43_11540. Rhea 25427; KEGG R01229; MetaNetX MNXR100409.
- Phosphate + Deoxyguanosine ⇌ Guanine + deoxyribose-1-phosphate in the cytosol. Deoxyguanosine:orthophosphate ribosyltransferase (EC 2.4.2.4, 2.4.2.1), encoded by gene-HLX43_11855. Rhea 27741; KEGG R01969; MetaNetX MNXR103346, MNXR138729.
- Phosphate + Xanthosine ⇌ XAN + Ribose 1-phosphate in the cytosol. Xanthosine:orthophosphate ribosyltransferase (EC 2.4.2.-, 2.4.2.1), encoded by gene-HLX43_11855. Rhea 27641, 27639; KEGG R02297; MetaNetX MNXR103349.
- PRPP + XAN → PPi + H+ + XMP in the cytosol. XMP:pyrophosphate phosphoribosyltransferase (EC 2.4.2.8, 2.4.2.22), encoded by gene-HLX43_05035. Rhea 10802, 10803; KEGG R02142; MetaNetX MNXR138922, MNXR105243.
- PPi + H+ + AICAR ⇌ PRPP + 5-Amino-4-imidazolecarboxyamide in the cytosol. 1-(5'-Phosphoribosyl)-5-amino-4-imidazolecarboxamide:pyrophosphate phosphoribosyltransferase (EC 2.4.2.7), encoded by gene-HLX43_05230. Rhea 31138; KEGG R04378; MetaNetX MNXR95483.
- H2O + L-Glutamine + PRPP → PPi + L-Glutamate + H+ + 5-Phosphoribosylamine in the cytosol. 5-phosphoribosylamine:diphosphate phospho-alpha-D-ribosyltransferase (glutamate-amidating) (EC 2.4.2.14), encoded by gene-HLX43_07185. Rhea 14908; KEGG R01072; MetaNetX MNXR100287.
- H2O + XTP → PPi + 2 H+ + XMP in the cytosol. XTP pyrophosphohydrolase (EC 3.6.1.-, 3.6.1.19, 3.6.1.66), encoded by gene-HLX43_11605. Rhea 28613, 28611; KEGG R02720; MetaNetX MNXR102051, MNXR138659.
- H2O + Guanosine 3',5'-bis(diphosphate) → PPi + GDP in the cytosol. guanosine-3',5'-bis(diphosphate) 3'-diphosphohydrolase (EC 3.1.7.2), encoded by gene-HLX43_15645 and gene-HLX43_05235. Rhea 14254, 14256; KEGG R00336; MetaNetX MNXR103109.
- GTP + trdrd → H2O + dGTP + trdox in the cytosol. 2'-Deoxyguanosine 5'-triphosphate:oxydized-thioredoxin 2'-oxidoreductase (EC 1.17.4.2), encoded by gene-HLX43_01500. KEGG R02020; MetaNetX MNXR104073.
- Pyruvate + dGTP ⇌ Phosphoenolpyruvate + H+ + dGDP in the cytosol. dGTP:pyruvate 2-O-phosphotransferase (EC 2.7.1.40), encoded by gene-HLX43_03100. Rhea 30794; KEGG R01858; MetaNetX MNXR95613.
- Pyruvate + dATP ⇌ Phosphoenolpyruvate + H+ + dADP in the cytosol. dATP:pyruvate 2-O-phosphotransferase (EC 2.7.1.40), encoded by gene-HLX43_03100. Rhea 30730; KEGG R01138; MetaNetX MNXR97145.
- ATP + H+ + dAMP ⇌ ADP + dADP in the cytosol. ATP:dAMP phosphotransferase (EC 2.7.4.3, 2.7.4.11), encoded by gene-HLX43_01600. Rhea 23103; KEGG R01547; MetaNetX MNXR96117.
- ATP + dADP ⇌ ADP + dATP in the cytosol. ATP:dADP phosphotransferase (EC 2.7.4.6), encoded by gene-HLX43_12145. Rhea 27677, 27675; KEGG R01137; MetaNetX MNXR101940.
- ATP + H+ + dGMP ⇌ ADP + dGDP in the cytosol. ATP:(d)GMP phosphotransferase (EC 2.7.4.8, 2.7.4.12), encoded by gene-HLX43_12575. Rhea 12700, 12698; KEGG R02090; MetaNetX MNXR97320.
- ATP + dGDP ⇌ ADP + dGTP in the cytosol. ATP:dGDP phosphotransferase (EC 2.7.4.6), encoded by gene-HLX43_12145. Rhea 27691, 27693; KEGG R01857; MetaNetX MNXR96118.
- H2O + dGTP → PPi + 2 H+ + dGMP in the cytosol. 2'-Deoxyguanosine 5'-triphosphate diphosphohydrolase (EC 3.6.1.-, 3.6.1.19), encoded by gene-HLX43_00215. Rhea 28365; KEGG R01855; MetaNetX MNXR102049.
- 5-Hydroxy-2-oxo-4-ureido-2,5-dihydro-1H-imidazole-5-carboxylate → CO2 + (R)-Allantoin in the cytosol. rxn04457, no gene assigned. KEGG R06605; MetaNetX MNXR110387.
- ATP + Deoxyguanosine → ADP + H+ + dGMP in the cytosol. ATP:deoxyguanosine 5'-phosphotransferase (EC 2.7.1.113), encoded by gene-HLX43_09190 and gene-HLX43_09195. Rhea 19202, 19204; KEGG R01967; MetaNetX MNXR97323.
- ATP + GDP ⇌ ADP + GTP in the cytosol. ATP:GDP phosphotransferase (EC 2.7.4.6), encoded by gene-HLX43_12145. Rhea 27689, 27687; KEGG R00330; MetaNetX MNXR96119.
- H2O + ADPribose → AMP + 2 H+ + ribose-5-phosphate in the cytosol. ADPribose ribophosphohydrolase (EC 3.6.1.-, 3.6.1.53, 3.6.1.13, 3.6.1.21), encoded by gene-HLX43_15455. Rhea 10413, 10415; KEGG R01054; MetaNetX MNXR106807.
- ATP + Deoxyadenosine → ADP + H+ + dAMP in the cytosol. ATP:deoxyadenosine 5'-phosphotransferase (EC 2.7.1.76), encoded by gene-HLX43_09190 and gene-HLX43_09195. Rhea 23455, 23453; KEGG R02089; MetaNetX MNXR97079.
- ADP + trdrd → H2O + dADP + trdox in the cytosol. 2'-Deoxyadenosine 5'-diphosphate:oxidized-thioredoxin 2'-oxidoreductase (EC 1.17.4.1), encoded by gene-HLX43_12740 or gene-HLX43_12730. Rhea 28036, 28037; KEGG R02017; MetaNetX MNXR104060.
- Pyruvate + GTP → GDP + Phosphoenolpyruvate + H+ in the cytosol. GTP:pyruvate 2-O-phosphotransferase (EC 2.7.1.40), encoded by gene-HLX43_03100. Rhea 30298; KEGG R00430; MetaNetX MNXR100460.
- ATP + GTP → AMP + 2 H+ + Guanosine 5'-triphosphate,3'-diphosphate in the cytosol. ATP:GTP 3'-diphosphotransferase (EC 2.7.6.5), encoded by (gene-HLX43_15645 and gene-HLX43_05235) or (gene-HLX43_04335 and gene-HLX43_09625). Rhea 22089, 22091; KEGG R00429; MetaNetX MNXR100457.
- ATP → PPi + H+ + cAMP in the cytosol. ATP diphosphate-lyase (cyclizing; 3',5'-cyclic-AMP-forming) (EC 4.6.1.1), encoded by gene-HLX43_06475. Rhea 15390, 15392; KEGG R00089; MetaNetX MNXR95444.
- H2O + 2',3'-Cyclic AMP → H+ + 3'-AMP in the cytosol. 2',3'-Cyclic AMP 3'-nucleotidohydrolase (EC 3.1.4.16), encoded by gene-HLX43_00560. Rhea 27887, 27889; KEGG R03537; MetaNetX MNXR94722.
- H2O + 2',3'-Cyclic GMP → H+ + Gp in the cytosol. 2',3'-Cyclic GMP 3'-nucleotidohydrolase (EC 3.1.4.16), encoded by gene-HLX43_00560. Rhea 27861, 27859; KEGG R05135; MetaNetX MNXR139335, MNXR94725.
- H2O + GTP → Phosphate + GDP + H+ in the cytosol. GTP phosphohydrolase (vesicle-releasing) (EC 3.6.5.1, 3.6.1.5, 3.6.5.2, 3.6.5.5, 3.6.5.6, 3.6.5.4, 3.6.1.15, 3.6.5.3), encoded by gene-HLX43_11980. Rhea 19672, 19670; KEGG R00335; MetaNetX MNXR102043.
- H2O + GTP → PPi + 2 H+ + GMP in the cytosol. GTP diphosphohydrolase (diphosphate-forming) (EC 3.6.1.8, 3.6.1.19), encoded by gene-HLX43_00215. Rhea 29394; KEGG R00426; MetaNetX MNXR102052.
- GDP + trdrd → H2O + dGDP + trdox in the cytosol. 2'-Deoxyguanosine 5'-diphosphate:oxidized-thioredoxin 2'-oxidoreductase (EC 1.17.4.1), encoded by gene-HLX43_12740 or gene-HLX43_12730 or (gene-HLX43_05605 and gene-HLX43_02720 and gene-HLX43_08805). Rhea 28032, 28033; KEGG R02019; MetaNetX MNXR104062.
- H2O + ATP → PPi + AMP + 2 H+ in the cytosol. ATP diphosphohydrolase (diphosphate-forming) (EC 3.6.1.8), encoded by gene-HLX43_00215. Rhea 14246, 14248; KEGG R00087; MetaNetX MNXR102054.
- H2O + dITP → PPi + 2 H+ + dIMP in the cytosol. 2'-Deoxyinosine-5'-triphosphate pyrophosphohydrolase (EC 3.6.1.-, 3.6.1.19), encoded by gene-HLX43_11605. Rhea 28345, 28343; KEGG R03531; MetaNetX MNXR102050.
- ATP + trdrd → H2O + dATP + trdox in the cytosol. 2'-Deoxyadenosine 5'-triphosphate:oxydized-thioredoxin 2'-oxidoreductase (EC 1.17.4.2), encoded by gene-HLX43_01500. KEGG R02014; MetaNetX MNXR104070.
- H2O + ITP → PPi + 2 H+ + IMP in the cytosol. Inosine 5'-triphosphate pyrophosphohydrolase (EC 3.6.1.-, 3.6.1.8, 3.6.1.19), encoded by gene-HLX43_11605. Rhea 29400, 29402; KEGG R00720; MetaNetX MNXR102056.
- ATP + IDP ⇌ ADP + ITP in the cytosol. ATP:IDP phosphotransferase (EC 2.7.4.6), encoded by gene-HLX43_12145. Rhea 30350; KEGG R00722; MetaNetX MNXR101941.
- H2O + ITP → Phosphate + H+ + IDP in the cytosol. ITP phosphohydrolase (EC 3.6.1.-, 3.6.1.15, 3.6.1.5), encoded by gene-HLX43_11790. Rhea 28331, 28333; KEGG R00719; MetaNetX MNXR100892.

Genes: gene-HLX43_01600, gene-HLX43_13220, gene-HLX43_11540, gene-HLX43_11855, gene-HLX43_05230, gene-HLX43_11605, gene-HLX43_13215, gene-HLX43_15645, gene-HLX43_05235, gene-HLX43_13115, gene-HLX43_03100, gene-HLX43_06340, gene-HLX43_01500, gene-HLX43_09190, gene-HLX43_09195, gene-HLX43_07185, gene-HLX43_12145, gene-HLX43_02910, gene-HLX43_12575, gene-HLX43_07165, gene-HLX43_05035, gene-HLX43_07200, gene-HLX43_08080, gene-HLX43_15455, gene-HLX43_12740, gene-HLX43_12730, gene-HLX43_04335, gene-HLX43_09625, gene-HLX43_06475, gene-HLX43_07190, gene-HLX43_00560, gene-HLX43_12465, gene-HLX43_11980, gene-HLX43_00215, gene-HLX43_07180, gene-HLX43_07175, gene-HLX43_07170, gene-HLX43_11790, gene-HLX43_05605, gene-HLX43_02720, gene-HLX43_08805, gene-HLX43_08085, gene-HLX43_07195

Subsystem: Purine metabolism